One subsystem of Model Exported from COBRA Toolbox (LucianaMartins26/DielModels), a genome-scale metabolic model of an organism or community that the file does not name: 5 reactions and 19 genes.
The model file names no subsystems; reactions are grouped by the subsystem or pathway that their identifiers have in BiGG, VMH, KEGG or MetaCyc, so a group may be only a fragment of its pathway.

- D_Glyceraldehyde 3_phosphate + D_Fructose 6_phosphate → D_Erythrose 4_phosphate + D_Xylulose 5_phosphate in the cytosol. D-Fructose 6-phosphate:D-glyceraldehyde-3-phosphate glycolaldehyde, encoded by 102591899 and 102588555 and 102603108.
- Glycerone phosphate + D_Erythrose 4_phosphate → Sedoheptulose 1,7_bisphosphate in the cytosol. Sedoheptulose 1,7-bisphosphate D-glyceraldehyde-3-phosphate-lyase, encoded by 102577529 and 102577738 and 102577842 and 102606020 and 102577880 and 102577677 and 102577667 and 102580344.
- H2O + Sedoheptulose 1,7_bisphosphate → Orthophosphate + Sedoheptulose 7_phosphate in the cytosol. Sedoheptulose 1,7-bisphosphate 1-phosphohydrolase, encoded by 102583431.
- ATP + D_Ribulose 5_phosphate → ADP + D_Ribulose 1,5_bisphosphate in the cytosol. ATP:D-ribulose-5-phosphate 1-phosphotransferase, encoded by 102591470.
- H2O + CO2 + D_Ribulose 1,5_bisphosphate → 2 3_Phospho_D_glycerate in the cytosol. D-Ribulose 1,5-bisphosphate carboxy-lyase (dimerizing), encoded by 4099985 or (102580042 and 102577450 and 102600888 and 102601229 and 102605737).

Subsystem: Carbon fixation in photosynthetic organisms